Histidine metabolism in Streptococcus salivarius JIM8777
Subsystem of Streptococcus salivarius JIM8777 (Bhagyasri20/ScRNA_seq), a genome-scale metabolic model of Streptococcus salivarius JIM8777. It holds 13 reactions and 14 genes.
The model file names no subsystems; reactions are grouped by the subsystem or pathway that their identifiers have in BiGG, VMH, KEGG or MetaCyc, so a group may be only a fragment of its pathway.

1. Formimidoylglutamase, EC 3.5.3.8
   H2O + N-formimino glutamate => L-glutamate + Formamide  (cytosol)
   Genes: g.26457.CDS.741

2. Phosphoribosylpyrophosphate Synthetase, EC 2.7.6.1
   ATP-energy + Alpha-D-ribose 5-phosphate <=> AMP + H+ + 5-Phospho-alpha-D-ribose 1-diphosphate  (cytosol)
   Genes: g.26457.CDS.497 or g.26457.CDS.1415

3. ATP phosphoribosyltransferase, EC 2.4.2.17
   ATP-energy + 5-Phospho-alpha-D-ribose 1-diphosphate => Diphosphate + 1-(5-Phosphoribosyl)-ATP  (cytosol)
   Genes: 347253.5.752_2.peg or 347253.5.753_1.peg

4. Phosphoribosyl-ATP pyrophosphatase, EC 3.6.1.31
   H2O + 1-(5-Phosphoribosyl)-ATP => H+ + Diphosphate + 1-(5-Phosphoribosyl)-AMP  (cytosol)
   Genes: 347253.5.760_4.peg

5. Phosphoribosyl-AMP cyclohydrolase, EC 3.5.4.19
   H2O + 1-(5-Phosphoribosyl)-AMP => 1-(5-Phosphoribosyl)-5-[(5-phosphoribosylamino)methylideneamino]imidazole-4-carboxamide  (cytosol)
   Genes: 347253.5.759_5.peg

6. 1-(5-phosphoribosyl)-5-[(5-phosphoribosylamino)methylideneamino)imidazole-4-carboxamide isomerase, EC 5.3.1.16
   1-(5-Phosphoribosyl)-5-[(5-phosphoribosylamino)methylideneamino]imidazole-4-carboxamide <=> 5-[(5-phospho-1-deoxyribulos-1-ylamino)methylideneamino]-1-(5-phosphoribosyl)imidazole-4-carboxamide  (cytosol)
   Genes: 347253.5.757_6.peg

7. Imidazole-glycerol-3-phosphate synthase, EC 2.4.2.-, 4.1.3.-, 4.3.2.
   L-glutamine + 5-[(5-phospho-1-deoxyribulos-1-ylamino)methylideneamino]-1-(5-phosphoribosyl)imidazole-4-carboxamide => 5-Amino-1-(5-Phospho-D-ribosyl)imidazole-4-carboxamide + D-erythro-1-(Imidazol-4-yl)glycerol 3-phosphate + L-glutamate + H+  (cytosol)
   Genes: 347253.5.756_7.peg

8. Imidazoleglycerol-phosphate dehydratase, EC 4.2.1.19
   D-erythro-1-(Imidazol-4-yl)glycerol 3-phosphate => H2O + 3-(Imidazol-4-yl)-2-oxopropyl phosphate  (cytosol)
   Genes: 347253.5.755_8.peg

9. Histidinol-phosphatase, EC 3.1.3.15
   H2O + L-Histidinol phosphate => L-Histidinol + phosphate  (cytosol)
   Genes: 347253.5.748_11.peg

10. Histidinol dehydrogenase, EC 1.1.1.23
   H2O + L-Histidinol + 2 NAD+ => 3 H+ + L-histidine + 2 NADH  (cytosol)
   Genes: 347253.5.754_15.peg

11. Histidine Decarboxylase, EC 4.1.1.22, 4.1.1.28
   H+ + L-histidine => CO2 + Histamine  (cytosol)
   Genes: g.26457.CDS.395

12. L-histidinol:NAD+ oxidoreductase
   L-Histidinol + NAD+ <=> H+ + L-Histidinal + NADH  (cytosol)
   Genes: g.26457.CDS.551 or g.26457.CDS.551

13. L-histidinal:NAD+ oxidoreductase
   H2O + L-Histidinal + NAD+ => 2 H+ + L-histidine + NADH  (cytosol)
   Genes: g.26457.CDS.551 or g.26457.CDS.551